L-alanine biosynthesis I in an organism or community that the file does not name
Subsystem of GCA_003697165.2 (dienerlab/2026_strain_course), a genome-scale metabolic model of an organism or community that the file does not name. It holds 4 reactions and 4 genes.

1. L-Leucine:2-oxoglutarate aminotransferase, EC 2.6.1.6, 2.6.1.42
   2-Oxoglutarate + L-Leucine <=> L-Glutamate + 4MOP  (cytosol)
   Genes: CP033092_2_2931 or CP033092_2_4223 or CP033092_2_4529

2. L-Valine:2-oxoglutarate aminotransferase, EC 2.6.1.6, 2.6.1.42
   2-Oxoglutarate + L-Valine <=> L-Glutamate + 3-Methyl-2-oxobutanoate  (cytosol)
   Genes: CP033092_2_2931 or CP033092_2_4223 or CP033092_2_4529

3. L-Isoleucine:2-oxoglutarate aminotransferase, EC 2.6.1.6, 2.6.1.42
   2-Oxoglutarate + L-Isoleucine <=> L-Glutamate + 3MOP  (cytosol)
   Genes: CP033092_2_2931 or CP033092_2_4223 or CP033092_2_4529

4. L-Valine:pyruvate aminotransferase, EC 2.6.1.66
   Pyruvate + L-Valine <=> L-Alanine + 3-Methyl-2-oxobutanoate  (cytosol)
   Genes: CP033092_2_130

Genes: CP033092_2_2931, CP033092_2_4223, CP033092_2_4529, CP033092_2_130